One subsystem of Enterococcus faecalis (RamanLab/Metabolic-Modelling-of-the-ISS-Microbiome), a genome-scale metabolic model of Enterococcus faecalis: 10 reactions and 12 genes.
The model file names no subsystems; reactions are grouped by the subsystem or pathway that their identifiers have in BiGG, VMH, KEGG or MetaCyc, so a group may be only a fragment of its pathway.

1. D-Fructose 1-phosphate D-glyceraldehyde-3-phosphate-lyase, EC 4.1.2.13
   D-fructose-1-phosphate <=> Glycerone-phosphate + D-Glyceraldehyde  (cytosol)
   Genes: EA81_RS04145

2. L-Rhamnulose-1-phosphate lactaldehyde-lyase, EC 4.1.2.19
   L-Rhamnulose 1-phosphate <=> Glycerone-phosphate + L-Lactaldehyde  (cytosol)
   Genes: EA81_RS00730

3. Protein-N(pai)-phosphohistidine:sugar N(pai)-phosphotransferase, EC 2.7.1.69
   L-Sorbose + Protein N-pros-phosphohistidine <=> L-Sorbose 1P + Protein histidine  (cytosol)
   Genes: EA81_RS11030 and EA81_RS07380 and EA81_RS12600

4. ATP:D-fructose-1-phosphate 6-phosphotransferase, EC 2.7.1.56
   ATP + D-fructose-1-phosphate => ADP + H+ + D-fructose-1,6-bisphosphate  (cytosol)
   Genes: EA81_RS01280 and EA81_RS06980 and EA81_RS01400

5. D-sorbitol-6-phosphate:NAD 2-oxidoreductase, EC 1.1.1.140
   NAD + Sorbitol 6-phosphate <=> NADH + H+ + D-fructose-6-phosphate  (cytosol)
   Genes: EA81_RS12385

6. L-Rhamnose ketol-isomerase, EC 5.3.1.14
   L-Rhamnose <=> L-Rhamnulose  (cytosol)
   Genes: EA81_RS00725

7. ATP:L-rhamnulose 1-phosphotransferase, EC 2.7.1.5
   ATP + L-Rhamnulose => ADP + H+ + L-Rhamnulose 1-phosphate  (cytosol)
   Genes: EA81_RS00720

8. L-Rhamnose ketol-isomerase, EC 5.3.1.14
   beta-L-Rhamnose <=> L-Rhamnulose  (cytosol)
   Genes: EA81_RS00725

9. L-Rhamnose ketol-isomerase, EC 5.3.1.14
   alpha-L-Rhamnose <=> L-Rhamnulose  (cytosol)
   Genes: EA81_RS00725

10. D-Mannose 6-phosphate 1,6-phosphomutase, EC 5.4.2.8
   D-mannose-6-phosphate <=> D-Mannose1-phosphate  (cytosol)
   Genes: EA81_RS08595

Subsystem: Fructose and mannose metabolism